Sulfur metabolism in an organism or community that the file does not name
Subsystem of Leaf33 (apachecolab/GEM-Generation-Pipeline), a genome-scale metabolic model of an organism or community that the file does not name. It holds 4 reactions and 8 genes.

reaction | equation | compartment | EC | gene rule | PMID
Phosphoadenylyl-sulfate reductase (thioredoxin) | 3'-Phosphoadenylyl sulfate + Reduced thioredoxin → 2 H+ + Adenosine 3',5'-bisphosphate + Sulfite + Oxidized thioredoxin | cytosol | 1.8.4.8 | WP_056425277.1 or WP_056425489.1 or WP_235523946.1 or WP_235523949.1 or (WP_056425277.1 and WP_056425489.1) | -
Phosphoadenylyl-sulfate reductase (glutaredoxin) | Glutaredoxin (reduced) + 3'-Phosphoadenylyl sulfate → Glutaredoxin (oxidized) + 2 H+ + Adenosine 3',5'-bisphosphate + Sulfite | cytosol | 1.8.4.8 | WP_056425277.1 or WP_056425751.1 or WP_056425853.1 or (WP_056425277.1 and WP_056425751.1) | -
Sulfate adenyltransferase | ATP + GTP + H_2O + Sulfate → Adenosine 5'-phosphosulfate + GDP + Phosphate + Diphosphate | cytosol | 2.7.7.4 | WP_056423755.1 or (WP_056423755.1 and WP_056423757.1) | -
Adenosine 5'-phosphosulfate reductase; | Adenosine 5'-phosphosulfate + Reduced thioredoxin → AMP + 2 H+ + Sulfite + Oxidized thioredoxin | cytosol | 1.8.4.10 | WP_056425277.1 or WP_056425489.1 or WP_235523946.1 or WP_235523949.1 | -